# Cardiolipin Biosynthesis CL(18:2(9Z,12Z)/18:1(9Z)/20:5(5Z,8Z,11Z,14Z,17Z)/22:5(4Z,7Z,10Z,13Z,16Z)) (SMP0657434)

Organism: Rattus norvegicus
Category: Metabolite Pathway / Metabolic

## Description
Cardiolipin (CL) is an important component of the inner mitochondrial membrane where it constitutes about 20% of the total lipid composition. It is essential for the optimal function of numerous enzymes that are involved in mitochondrial energy metabolism (Wikipedia). Cardiolipin biosynthesis occurs mainly in the mitochondria, but there also exists an alternative synthesis route for CDP-diacylglycerol that takes place in the endoplasmic reticulum. This second route may supplement this pathway. All membrane-localized enzymes are coloured dark green in the image. First, dihydroxyacetone phosphate (or glycerone phosphate) from glycolysis is used by the cytosolic enzyme glycerol-3-phosphate dehydrogenase [NAD(+)] to synthesize sn-glycerol 3-phosphate. Second, the mitochondrial outer membrane enzyme glycerol-3-phosphate acyltransferase esterifies an acyl-group to the sn-1 position of sn-glycerol 3-phosphate to form 1-acyl-sn-glycerol 3-phosphate (lysophosphatidic acid or LPA). Third, the enzyme 1-acyl-sn-glycerol-3-phosphate acyltransferase converts LPA into phosphatidic acid (PA or 1,2-diacyl-sn-glycerol 3-phosphate) by esterifying an acyl-group to the sn-2 position of the glycerol backbone. PA is then transferred to the inner mitochondrial membrane to continue cardiolipin synthesis. Fourth, magnesium-dependent phosphatidate cytidylyltransferase catalyzes the conversion of PA into CDP-diacylglycerol. Fifth, CDP-diacylglycerol--glycerol-3-phosphate 3-phosphatidyltransferase synthesizes phosphatidylglycerophosphate (PGP). Sixth, phosphatidylglycerophosphatase and protein-tyrosine phosphatase dephosphorylates PGP to form phosphatidylglycerol (PG). Last, cardiolipin synthase catalyzes the synthesis of cardiolipin by transferring a phosphatidyl group from a second CDP-diacylglycerol to PG. It requires a divalent metal cation cofactor.

## References
PMID 15057822, PMID 22673903, PMID 15489334, PMID 15632090